One subsystem of SRR9275155.asm1 (Gibbons-Lab/2021_microbiome_course_data), a genome-scale metabolic model of an organism or community that the file does not name: 18 reactions and 17 genes.
The model file names no subsystems; reactions are grouped by the subsystem or pathway that their identifiers have in BiGG, VMH, KEGG or MetaCyc, so a group may be only a fragment of its pathway.

- N-Formyl-L-glutamate + H2O => Formate + L-Glutamate + H+ in the cytosol. N-Formyl-L-glutamate amidohydrolase (EC 3.5.1.68), no gene assigned. Rhea 12476, 12477; KEGG R00525; MetaNetX MNXR101945.
- L-Glutamate + 3-(Imidazol-4-yl)-2-oxopropyl phosphate => 2-Oxoglutarate + L-Histidinol phosphate in the cytosol. Histidinol-phosphate transaminase (EC 2.6.1.9), encoded by k141_123_11 or k141_143_54 or k141_146_13 or (k141_103_7 and k141_143_54) or (k141_103_7 and k141_146_13). Rhea 23744, 23745; KEGG R03243; MetaNetX MNXR95852.
- H2O + L-Histidinol phosphate => L-Histidinol + Phosphate in the cytosol. Histidinol-phosphatase (EC 3.1.3.15), encoded by k141_123_12 or k141_48_35. Rhea 14465, 14466; KEGG R03013; MetaNetX MNXR100642.
- H2O + L-Histidinol + 2 Nicotinamide adenine dinucleotide => 3 H+ + L-Histidine + 2 Nicotinamide adenine dinucleotide - reduced in the cytosol. Histidinol dehydrogenase, cytosol (EC 1.1.1.23), encoded by k141_123_10. Rhea 20641, 20642; KEGG R01158; MetaNetX MNXR100587.
- L-Histidine => Ammonium + Urocanate in the cytosol. Histidase r (EC 4.3.1.3), encoded by k141_142_111. Rhea 21232, 21233; KEGG R01168; MetaNetX MNXR100639.
- H2O + Urocanate => 4-Imidazolone-5-propanoate in the cytosol. Urocanase (EC 4.2.1.49), encoded by k141_142_106. Rhea 13101, 13102; KEGG R02914; MetaNetX MNXR105150.
- 4-Imidazolone-5-propanoate + H2O => N-Formimidoyl-L-glutamate in the cytosol. Imidazolonepropionase (EC 3.5.2.7), encoded by k141_142_109. Rhea 23660, 23661; KEGG R02288; MetaNetX MNXR100896.
- N-Formimidoyl-L-glutamate + 5,6,7,8-Tetrahydrofolate => 5-Formiminotetrahydrofolate + L-Glutamate in the cytosol. Formimidoyltransferase cyclodeaminase (EC 2.1.2.5, 4.3.1.4), encoded by k141_142_107. Rhea 15097, 15098; KEGG R02287; MetaNetX MNXR100281.
- H2O + L-Histidinol + 2 Nicotinamide adenine dinucleotide => 3 H+ + L-Histidine + 2 Nicotinamide adenine dinucleotide - reduced in the cytosol. Histidinol dehydrogenase (EC 1.1.1.23), encoded by k141_123_10. Rhea 20641, 20642; KEGG R01158; MetaNetX MNXR100587.
- L-Histidinol + Nicotinamide adenine dinucleotide <=> H+ + L-histidinal + Nicotinamide adenine dinucleotide - reduced in the cytosol. Histidinol dehydrogenase step (Histidinal forming), encoded by k141_123_10.
- H2O + L-histidinal + Nicotinamide adenine dinucleotide => 2 H+ + L-Histidine + Nicotinamide adenine dinucleotide - reduced in the cytosol. Histidinol dehydrogenase (histidine forming), encoded by k141_123_10.
- ATP + Alpha-D-Ribose 5-phosphate <=> AMP + H+ + 5-Phospho-alpha-D-ribose 1-diphosphate in the cytosol. Phosphoribosylpyrophosphate synthetase (EC 2.7.6.1), encoded by k141_114_1. MetaNetX MNXR103215.
- ATP + 5-Phospho-alpha-D-ribose 1-diphosphate => Diphosphate + 1-(5-Phosphoribosyl)-ATP in the cytosol. ATP phosphoribosyltransferase (EC 2.4.2.17), encoded by k141_123_9. Rhea 18473, 18474; KEGG R01071; MetaNetX MNXR96132.
- H2O + 1-(5-Phosphoribosyl)-ATP => H+ + Diphosphate + 1-(5-Phosphoribosyl)-AMP in the cytosol. Phosphoribosyl-ATP pyrophosphatase (EC 3.6.1.31), encoded by k141_103_10 or k141_113_16 or k141_123_10. Rhea 22828, 22829; KEGG R04035; MetaNetX MNXR103155.
- H2O + 1-(5-Phosphoribosyl)-AMP => 1-(5-Phosphoribosyl)-5-[(5-phosphoribosylamino)methylideneamino]imidazole-4-carboxamide in the cytosol. Phosphoribosyl-AMP cyclohydrolase (EC 3.5.4.19), encoded by k141_103_10 or k141_123_10. Rhea 20049, 20050; KEGG R04037; MetaNetX MNXR103154.
- 1-(5-Phosphoribosyl)-5-[(5-phosphoribosylamino)methylideneamino]imidazole-4-carboxamide <=> 5-[(5-phospho-1-deoxyribulos-1-ylamino)methylideneamino]-1-(5-phosphoribosyl)imidazole-4-carboxamide in the cytosol. 1-(5-phosphoribosyl)-5-[(5-phosphoribosylamino)methylideneamino)imidazole-4-carboxamide isomerase (EC 5.3.1.16), encoded by k141_103_8. Rhea 15469, 15470; KEGG R04640; MetaNetX MNXR103169.
- L-Glutamine + 5-[(5-phospho-1-deoxyribulos-1-ylamino)methylideneamino]-1-(5-phosphoribosyl)imidazole-4-carboxamide => 5-Amino-1-(5-Phospho-D-ribosyl)imidazole-4-carboxamide + D-erythro-1-(Imidazol-4-yl)glycerol 3-phosphate + L-Glutamate + H+ in the cytosol. Imidazole-glycerol-3-phosphate synthase (EC 2.4.2.-, 4.1.3.-), encoded by k141_103_7 or k141_103_9 or (k141_103_7 and k141_103_9). Rhea 24793, 24794; KEGG R04558; MetaNetX MNXR100811.
- D-erythro-1-(Imidazol-4-yl)glycerol 3-phosphate => H2O + 3-(Imidazol-4-yl)-2-oxopropyl phosphate in the cytosol. Imidazoleglycerol-phosphate dehydratase (EC 4.2.1.19), encoded by k141_123_12. Rhea 11040, 11041; KEGG R03457; MetaNetX MNXR100813.

Genes: k141_123_9, k141_142_107, k141_123_10, k141_142_111, k141_123_12, k141_48_35, k141_123_11, k141_143_54, k141_146_13, k141_103_7, k141_103_9, k141_142_109, k141_103_10, k141_113_16, k141_103_8, k141_114_1, k141_142_106

Subsystem: Histidine metabolism